AGORA2 Streptococcus agalactiae BSU442: Reactions with no subsystem
Organism: Streptococcus agalactiae BSU442
14 reactions and 18 genes.

- ADP [cytosol] + 4 proton [extracellular space] + hydrogenphosphate [cytosol] -> ATP [cytosol] + Water [cytosol] + 3 proton [cytosol]. ATP synthase (four protons for one ATP) (EC 3.6.3.14), encoded by SAG0097_RS116035 and unknown genes and SAG0097_RS116040 and unknown genes and SAG0097_RS116030 and (SAG0097_RS116045 or WP_000068054.1) and SAG0097_RS116025.
- 2 proton [cytosol] + 0.5 O2 [cytosol] + Ubiquinol-8 [cytosol] -> Water [cytosol] + 2 proton [extracellular space] + Ubiquinone-8 [cytosol]. cytochrome oxidase bd (ubiquinol-8: 2 protons) (EC 1.10.3.14), encoded by 1154826.3.802_19.peg or 1154826.3.803.peg.
- proton + Nicotinamide adenine dinucleotide - reduced + Riboflavin -> Nicotinamide adenine dinucleotide + Reduced riboflavin in the cytosol. flavin reductase (NAD) (EC 1.5.1.36, 1.5.1.41), encoded by SAG0097_RS121050.
- Reduced ferredoxin + Nicotinamide adenine dinucleotide phosphate <-> Oxidized ferredoxin + proton + Nicotinamide adenine dinucleotide phosphate - reduced in the cytosol. ferredoxin oxidoreductase (EC 1.18.1.2), encoded by WP_001044162.1.
- Hydrogen [cytosol] + 2 proton [cytosol] + Ubiquinone-8 [cytosol] -> 2 proton [extracellular space] + Ubiquinol-8 [cytosol]. hydrogenase (ubiquinone-8: 2 protons) (EC 1.12.99.6), encoded by unknown genes and (WP_000151500.1 or SAG0097_RS117735) and unknown genes.
- proton + Nicotinamide adenine dinucleotide - reduced + Ubiquinone-8 -> Nicotinamide adenine dinucleotide + Ubiquinol-8 in the cytosol. NADH dehydrogenase (ubiquinone-8 ) (EC 1.6.5.3), encoded by SAG0097_RS121360 or WP_000659000.1 or SAG0097_RS117730 or QOR44_RS02615.
- 4.5 proton [cytosol] + Nicotinamide adenine dinucleotide - reduced [cytosol] + Ubiquinone-8 [cytosol] -> 3.5 proton [extracellular space] + Nicotinamide adenine dinucleotide [cytosol] + Ubiquinol-8 [cytosol]. NADH dehydrogenase (ubiquinone-8 & 3.5 protons) (EC 1.6.5.3), encoded by nox.
- 2-Demethylmenaquinone 8 [cytosol] + 3.8 proton [cytosol] + Nicotinamide adenine dinucleotide - reduced [cytosol] -> 2-Demethylmenaquinol 8 [cytosol] + 2.8 proton [extracellular space] + Nicotinamide adenine dinucleotide [cytosol]. NADH dehydrogenase (demethylmenaquinone-8 & 2.8 protons) (EC 1.6.5.3), encoded by nox.
- 2-Demethylmenaquinone 8 + proton + Nicotinamide adenine dinucleotide - reduced -> 2-Demethylmenaquinol 8 + Nicotinamide adenine dinucleotide in the cytosol. NADH dehydrogenase (demethylmenaquinone-8 & 0 protons) (EC 1.6.5.3), encoded by SAG0097_RS121360 or WP_000659000.1 or QOR44_RS02615 or SAG0097_RS117730.
- Glycerol 3-phosphate + Chinone <-> Dihydroxyacetone phosphate + Hydroquinone in the cytosol. sn-glycerol 3-phosphate:quinone oxidoreductase, encoded by WP_000166109.1.
- 2 proton [cytosol] + Menaquinol 8 [cytosol] + 0.5 O2 [cytosol] -> Water [cytosol] + 2 proton [extracellular space] + Menaquinone 8 [cytosol]. cytochrome oxidase bd (menaquinol-8: 2 protons) (EC 1.10.3.12), encoded by 1154826.3.802_19.peg or 1154826.3.803.peg.
- proton + Menaquinone 8 + Nicotinamide adenine dinucleotide - reduced -> Menaquinol 8 + Nicotinamide adenine dinucleotide in the cytosol. NADH dehydrogenase (menaquinone-8 & 0 protons) (EC 1.6.5.3), encoded by QOR44_RS02615 or SAG0097_RS117730 or WP_000659000.1 or SAG0097_RS121360.
- 3 proton [cytosol] + Menaquinone 8 [cytosol] + Nicotinamide adenine dinucleotide - reduced [cytosol] -> 2 proton [extracellular space] + Menaquinol 8 [cytosol] + Nicotinamide adenine dinucleotide [cytosol]. NADH dehydrogenase (menaquinone-8 & 2 protons) (EC 1.6.5.3), encoded by nox.
- 0.0079397 10-Formyltetrahydrofolate + 0.0079397 2-Demethylmenaquinone 8 + 0.0079397 5-Methyltetrahydrofolate + 0.0079397 acyl carrier protein + 0.0018061 Peptidoglycan polymer (n subunits) + 0.0079397 Adenosylcobalamin + 0.0018061 Anteisoheptadecanoyllipoteichoic acid (n=24), linked, unsubstituted + 0.0018061 Anteisoheptadecanoyllipoteichoic acid (n=24), linked, N-acetyl-D-glucosamine + 0.0018061 Anteisoheptadecanoyllipoteichoic acid (n=24), linked, D-alanine substituted + 0.0018061 Anteisoheptadecanoyllipoteichoic acid (n=24), linked, glucose substituted + 0.26756 L-alanine + 0.0079397 S-Adenosyl-L-methionine + 0.1934 L-arginine + 0.14833 L-asparagine + 0.14833 L-aspartate + 41.2914 ATP + 0.0079397 calcium(2+) + 0.0079397 Chloride + 0.0085871 cardiolipin (tetraoctadecanoyl, n-C18:0) + 0.0085871 cardiolipin (14-methyl-hexadecanoyl, anteiso-C17) + 0.0085871 cardiolipin (15-methyl-hexadecanoyl, iso-C17) + 0.0079397 Coenzyme A + 0.0079397 Co2+ + 0.026124 CTP + 0.0079397 Cu2+ + 0.056954 L-cysteine + 0.017309 dATP + 0.0095683 dCTP + 0.0095683 dGTP + DNA replication + 0.017309 dTTP + 0.0079397 Flavin adenine dinucleotide oxidized + 0.0079397 Fe2+ + 0.0079397 Fe3+ + 0.261 L-glutamine + 0.261 L-glutamate + 0.40933 Glycine + 0.0018061 glycerol teichoic acid (n=45), linked, unsubstituted + 0.0018061 glycerol teichoic acid (n=45), linked, D-ala substituted + 0.0018061 glycerol teichoic acid (n=45), linked, glucose substituted + 0.0079397 Reduced glutathione + 0.042403 GTP + 41.257 proton + 0.081948 L-histidine + 0.0018061 Isoheptadecanoyllipoteichoic acid (n=24), linked, unsubstituted + 0.0018061 Isoheptadecanoyllipoteichoic acid (n=24), linked, N-acetyl-D-glucosamine + 0.0018061 Isoheptadecanoyllipoteichoic acid (n=24), linked, D-alanine substituted + 0.0018061 Isoheptadecanoyllipoteichoic acid (n=24), linked, glucose substituted + 0.27043 L-isoleucine + 0.0079397 potassium + 0.34746 L-leucine + 0.3237 L-lysine + 0.1135 L-methionine + 0.0079397 magnesium + 0.0079397 Mn2+ + 0.0079397 Menaquinone 8 + 0.0079397 Nicotinamide adenine dinucleotide + 0.0079397 Nicotinamide adenine dinucleotide phosphate + 0.0085871 phosphatidylethanolamine (dioctadecanoyl, n-C18:0) + 0.0085871 Phosphatidylethanolamine (14-methyl-hexadecanoyl, anteiso-C17) + 0.0085871 Phosphatidylethanolamine (15-methyl-hexadecanoyl, iso-C17) + 0.0085871 Phosphatidylglycerol (dioctadecanoyl, n-C18:0) + 0.0085871 Phosphatidylglycerol (14-methyl-hexadecanoyl, anteiso-C17) + 0.0085871 Phosphatidylglycerol (15-methyl-hexadecanoyl, iso-C17) + 0.17619 L-phenylalanine + 0.0079397 Protoheme + 0.16103 L-proline + Protein biosynthesis + 0.0079397 Putrescine + 0.0079397 Pyridoxal 5-phosphate + 0.0079397 Ubiquinone-8 + 0.0079397 Riboflavin + RNA transcription + 0.21675 L-serine + 0.0079397 Siroheme + 0.0079397 sulfate + 0.0079397 Spermidine + 0.0018061 Stearoyllipoteichoic acid (n=24), linked, unsubstituted + 0.0018061 Stearoyllipoteichoic acid (n=24), linked, N-acetyl-D-glucosamine + 0.0018061 Stearoyllipoteichoic acid (n=24), linked, D-alanine substituted + 0.0018061 Stearoyllipoteichoic acid (n=24), linked, glucose substituted + 0.0018061 minor teichoic acid (acetylgalactosamine glucose phosphate, n=30) + 0.0079397 5,6,7,8-Tetrahydrofolate + 0.0079397 Thiamine diphosphate + 0.18684 L-threonine + 0.054496 L-tryptophan + 0.11104 L-tyrosine + 0.0018061 Undecaprenyl diphosphate + 0.028225 UTP + 0.30772 L-valine + 0.0079397 Zinc -> 0.0072242 Peptidoglycan polymer (n-1 subunits) + 41.257 ADP + 0.0079397 apoprotein + Produced biomass + 0.0079397 Cobinamide + 0.0079397 5,6-Dimethylbenzimidazole + 45.354 Water + 41.2491 hydrogenphosphate + 0.1849 Diphosphate in the cytosol. bio1, no gene assigned.

Genes: SAG0097_RS116035, SAG0097_RS116040, SAG0097_RS116030, SAG0097_RS116045, WP_000068054.1, SAG0097_RS116025, 1154826.3.802_19.peg, 1154826.3.803.peg, SAG0097_RS121050, WP_001044162.1, WP_000151500.1, SAG0097_RS117735, QOR44_RS02615, SAG0097_RS117730, WP_000659000.1, SAG0097_RS121360, nox, WP_000166109.1